Peptidoglycan biosynthesis in Gardnerella vaginalis
Subsystem of 2702.519 (emmamglass/bacterialvaginosis_interactions), a genome-scale metabolic model of Gardnerella vaginalis. It holds 8 reactions and 6 genes.
The model file names no subsystems; reactions are grouped by the subsystem or pathway that their identifiers have in BiGG, VMH, KEGG or MetaCyc, so a group may be only a fragment of its pathway.
Gene identifiers with a prefix, such as gvh:HMPREF9231_1087, appear to be sequence matches in KEGG and can belong to other species.

1. Udp-N-Acetylmuramoyl-L-Alanyl-D-Glutamyl-L-Lysine:Alanyl-D-Alanine Ligase (Adp-Forming), EC 6.3.2.10
   UDP-N-acetylmuramoyl-L-alanyl-D-glutamyl-L-lysine + ATP + Ala-Ala ⇌ UDP-N-acetylmuramoyl-L-alanyl-D-glutamyl-L-lysyl-D-alanyl-D-alanine + ADP + Phosphate + H+  (cytosol)
   Genes: gvh:HMPREF9231_1087 or slac:SKTS_14590

2. Undecaprenyl-diphosphate phosphohydrolase, EC 3.6.1.27
   Bactoprenyl diphosphate + H2O → Phosphate + 2 H+ + Undecaprenylphosphate  (cytosol)
   Genes: sgg:SGGBAA2069_c17470

3. Udpmurac(Oyl-L-Ala-D-Gamma-Glu-L-Lys-D-Ala-D-Ala):Undecaprenyl-Phosphate Phospho-N-Acetylmuramoyl-Pentapeptide-Transferase, EC 2.7.8.13
   UDPMurAc(oyl-L-Ala-D-gamma-Glu-L-Lys-D-Ala-D-Ala) + Undecaprenylphosphate ⇌ MurAc(oyl-L-Ala-D-gamma-Glu-L-Lys-D-Ala-D-Ala)-diphospho- undecaprenol + UMP  (cytosol)
   Genes: gvh:HMPREF9231_1086

4. Udp-N-Acetylmuramoyl-L-Alanyl-Gamma-D-Glutamyl-Meso-2,6-Diaminopimeloyl-D-Alanyl-D-Alanine:Undecaprenyl-Phosphate Phospho-N-Acetylmuramoyl-Pentapeptide-Transferase, EC 2.7.8.13
   Undecaprenylphosphate + UDP-N-acetylmuramoyl-L-alanyl-D-glutamyl-6-carboxy-L-lysyl-D-alanyl- D-alanine ⇌ UMP + Undecaprenyl-diphospho-N-acetylmuramoyl-L-alanyl-D-glutamyl-meso-2-6-diaminopimeloyl-D-alanyl-D-alanine  (cytosol)
   Genes: gvh:HMPREF9231_1086

5. Udp-N-Acetyl-D-Glucosamine:Undecaprenyl-Diphospho-N-Acetylmuramoyl-L-Alanyl-Gamma-D-Glutamyl-Meso-2,6-Diaminopimeloyl-D-Alanyl-D-Alanine 4-Beta-N-Acetylglucosaminlytransferase, EC 2.4.1.227
   Undecaprenyl-diphospho-N-acetylmuramoyl-L-alanyl-D-glutamyl-meso-2-6-diaminopimeloyl-D-alanyl-D-alanine + UDP-N-acetylglucosamine ⇌ Undecaprenyl-diphospho-N-acetylmuramoyl--N-acetylglucosamine-L-ala-D-glu-meso-2-6-diaminopimeloyl-D-ala-D-ala + UDP  (cytosol)
   Genes: gvh:HMPREF9231_1083 or lxy:O159_16300

6. Udp-N-Acetyl-D-Glucosamine:N-Acetyl-Alpha-D-Muramyl(Oyl-L-Ala-Gamma-D-Glu-L-Lys-D-Ala-D-Ala)-Diphosphoundecaprenol 4-Beta-N-Acetylglucosaminlytransferase, EC 2.4.1.227
   MurAc(oyl-L-Ala-D-gamma-Glu-L-Lys-D-Ala-D-Ala)-diphospho- undecaprenol + UDP-N-acetylglucosamine ⇌ Undecaprenyl-diphospho-N-acetylmuramoyl-(N-acetylglucosamine)-L-alanyl-gamma-D-glutamyl-L-lysyl-D-alanyl-D-alanine + UDP  (cytosol)
   Genes: gvh:HMPREF9231_1083 or lxy:O159_16300

7. UDP-N-acetylmuramoyl-L-alanyl-D-glutamate:L-lysine ligase, EC 6.3.2.7
   L-Lysine + ATP + UDP-N-acetylmuramoyl-L-alanyl-D-glutamate → UDP-N-acetylmuramoyl-L-alanyl-gamma-D-glutamyl-L-lysine + ADP + Phosphate + H+  (cytosol)

8. UDP-N-acetylmuramoyl-L-alanyl-D-glutamyl-L-lysine:alanyl-D-alanine, EC 6.3.2.10
   ATP + Ala-Ala + UDP-N-acetylmuramoyl-L-alanyl-gamma-D-glutamyl-L-lysine → UDPMurAc(oyl-L-Ala-D-gamma-Glu-L-Lys-D-Ala-D-Ala) + ADP + Phosphate + H+  (cytosol)